# Cardiolipin Biosynthesis CL(18:1(11Z)/20:4(5Z,8Z,11Z,14Z)/18:1(9Z)/16:0) (SMP0070615, PW071631)

Organism: Mus musculus
Category: Metabolite Pathway / Metabolic
Propagated by homology from SMP0028719

## Summary
Cardiolipin (CL) is an important component of the inner mitochondrial membrane where it constitutes about 20% of the total lipid composition. It is essential for the optimal function of numerous enzymes that are involved in mitochondrial energy metabolism (Wikipedia). Cardiolipin biosynthesis occurs mainly in the mitochondria, but there also exists an alternative synthesis route for CDP-diacylglycerol that takes place in the endoplasmic reticulum. This second route may supplement this pathway. All membrane-localized enzymes are coloured dark green in the image. First, dihydroxyacetone phosphate (or glycerone phosphate) from glycolysis is used by the cytosolic enzyme glycerol-3-phosphate dehydrogenase [NAD(+)] to synthesize sn-glycerol 3-phosphate. Second, the mitochondrial outer membrane enzyme glycerol-3-phosphate acyltransferase esterifies an acyl-group to the sn-1 position of sn-glycerol 3-phosphate to form 1-acyl-sn-glycerol 3-phosphate (lysophosphatidic acid or LPA). Third, the enzyme 1-acyl-sn-glycerol-3-phosphate acyltransferase converts LPA into phosphatidic acid (PA or 1,2-diacyl-sn-glycerol 3-phosphate) by esterifying an acyl-group to the sn-2 position of the glycerol backbone. PA is then transferred to the inner mitochondrial membrane to continue cardiolipin synthesis. Fourth, magnesium-dependent phosphatidate cytidylyltransferase catalyzes the conversion of PA into CDP-diacylglycerol. Fifth, CDP-diacylglycerol--glycerol-3-phosphate 3-phosphatidyltransferase synthesizes phosphatidylglycerophosphate (PGP). Sixth, phosphatidylglycerophosphatase and protein-tyrosine phosphatase dephosphorylates PGP to form phosphatidylglycerol (PG). Last, cardiolipin synthase catalyzes the synthesis of cardiolipin by transferring a phosphatidyl group from a second CDP-diacylglycerol to PG. It requires a divalent metal cation cofactor.

## Reactions and transport
1. NADH + Dihydroxyacetone phosphate + Hydrogen Ion => NAD + Glycerol 3-phosphate; catalysed by Glycerol-3-phosphate dehydrogenase [NAD(+)], cytoplasmic (Gpd1)
2. Glycerol 3-phosphate + cis-Vaccenoyl-CoA => Coenzyme A + LPA(18:1(11Z)/0:0); catalysed by Glycerol-3-phosphate acyltransferase 1, mitochondrial (Gpam)
3. Arachidonyl-CoA + LPA(18:1(11Z)/0:0) => Coenzyme A + PA(18:1(11Z)/20:4(5Z,8Z,11Z,14Z)); catalysed by 1-acyl-sn-glycerol-3-phosphate acyltransferase epsilon (Agpat5)
4. Transport: PA(18:1(11Z)/20:4(5Z,8Z,11Z,14Z)) [Mitochondrial Outer Membrane] => PA(18:1(11Z)/20:4(5Z,8Z,11Z,14Z)) [Mitochondrial Inner Membrane]
5. Cytidine triphosphate + PA(18:1(11Z)/20:4(5Z,8Z,11Z,14Z)) => CDP-DG(18:1(11Z)/20:4(5Z,8Z,11Z,14Z)) + Pyrophosphate; catalysed by Phosphatidate cytidylyltransferase 2 (Cds2); EC 2.7.7.41
6. CDP-DG(18:1(11Z)/20:4(5Z,8Z,11Z,14Z)) + Glycerol 3-phosphate => Cytidine monophosphate + PGP(18:1(11Z)/20:4(5Z,8Z,11Z,14Z)); catalysed by CDP-diacylglycerol--glycerol-3-phosphate 3-phosphatidyltransferase, mitochondrial (Pgs1); EC 2.7.8.5
7. Water + PGP(18:1(11Z)/20:4(5Z,8Z,11Z,14Z)) => PG(18:1(11Z)/20:4(5Z,8Z,11Z,14Z)) + Phosphate; catalysed by Phosphatidylglycerophosphatase and protein-tyrosine phosphatase 1 (Ptpmt1)
8. CDP-DG(18:1(9Z)/16:0) + PG(18:1(11Z)/20:4(5Z,8Z,11Z,14Z)) => Cytidine monophosphate + CL(18:1(11Z)/20:4(5Z,8Z,11Z,14Z)/18:1(9Z)/16:0); catalysed by Cardiolipin synthase (CMP-forming) (Crls1)

## Linked pathways
Glycolysis via Dihydroxyacetone phosphate

## Proteins
Glycerol-3-phosphate acyltransferase 1, mitochondrial (Gpam, Q61586); Phosphatidylglycerophosphatase and protein-tyrosine phosphatase 1 (Ptpmt1, Q66GT5); CDP-diacylglycerol--glycerol-3-phosphate 3-phosphatidyltransferase, mitochondrial (Pgs1, Q8BHF7); Phosphatidate cytidylyltransferase 2 (Cds2, Q99L43); 1-acyl-sn-glycerol-3-phosphate acyltransferase epsilon (Agpat5, Q9D1E8); Cardiolipin synthase (CMP-forming) (Crls1, Q80ZM8); Glycerol-3-phosphate dehydrogenase [NAD(+)], cytoplasmic (Gpd1, P13707)

## Metabolites
Arachidonyl-CoA; CDP-DG(18:1(11Z)/20:4(5Z,8Z,11Z,14Z)); CDP-DG(18:1(9Z)/16:0); CL(18:1(11Z)/20:4(5Z,8Z,11Z,14Z)/18:1(9Z)/16:0); Coenzyme A; Cytidine monophosphate; Cytidine triphosphate; Dihydroxyacetone phosphate; Glycerol 3-phosphate; Hydrogen Ion; LPA(18:1(11Z)/0:0); NAD; NADH; PA(18:1(11Z)/20:4(5Z,8Z,11Z,14Z)); PG(18:1(11Z)/20:4(5Z,8Z,11Z,14Z)); PGP(18:1(11Z)/20:4(5Z,8Z,11Z,14Z)); Phosphate; Pyrophosphate; Water; cis-Vaccenoyl-CoA

## References
PMID 22409430